Metabolic pathways - Paraglaciecola sp. T6c (part 1 of 9)
KEGG pathway pat01100
Organism: Paraglaciecola sp. T6c (Prokaryotes > Bacteria > other Gammaproteobacteria > Paraglaciecola)
The steps and any description are KEGG's general ones. This genome's genes are matched to them by orthology.
Class: Pathway map

Fatty acid biosynthesis, elongation (module M00083, complete in this genome):
1. Acetyl-[acyl-carrier protein] + Malonyl-[acyl-carrier protein] <=> Acetoacetyl-[acp]. Acetyl-[acyl-carrier protein] + Malonyl-[acyl-carrier protein] <=> Acetoacetyl-[acp] + CO2 + Acyl-carrier protein (R04355, EC 2.3.1.179, 2.3.1.41). Catalysed by 3-oxoacyl-[acyl-carrier-protein] synthase I: Patl_3383; 3-oxoacyl-[acyl-carrier-protein] synthase II: Patl_2120.
2. Acetoacetyl-[acp] <=> (3R)-3-Hydroxybutanoyl-[acyl-carrier protein]. (3R)-3-Hydroxybutanoyl-[acyl-carrier protein] + NADP+ <=> Acetoacetyl-[acp] + NADPH + H+ (R04533, EC 1.1.1.100). Catalysed by 3-oxoacyl-[acyl-carrier protein] reductase: Patl_0769, Patl_0952, Patl_2122, Patl_3071, Patl_3641, Patl_3661, Patl_4046.
3. (3R)-3-Hydroxybutanoyl-[acyl-carrier protein] <=> But-2-enoyl-[acyl-carrier protein]. (3R)-3-Hydroxybutanoyl-[acyl-carrier protein] <=> But-2-enoyl-[acyl-carrier protein] + H2O (R04428, EC 4.2.1.59). Catalysed by 3-hydroxyacyl-[acyl-carrier protein] dehydratase / trans-2-decenoyl-[acyl-carrier protein] isomerase: Patl_2009; 3-hydroxyacyl-[acyl-carrier-protein] dehydratase: Patl_1260.
4. But-2-enoyl-[acyl-carrier protein] <=> Butyryl-[acp]. Butyryl-[acp] + NAD+ <=> But-2-enoyl-[acyl-carrier protein] + NADH + H+ (R04429, EC 1.3.1.9). Catalysed by enoyl-[acyl-carrier protein] reductase / trans-2-enoyl-CoA reductase (NAD+): Patl_0451; enoyl-[acyl-carrier protein] reductase II: Patl_0922.
5. Butyryl-[acp] + Malonyl-[acyl-carrier protein] <=> 3-Oxohexanoyl-[acp]. Butyryl-[acp] + Malonyl-[acyl-carrier protein] <=> 3-Oxohexanoyl-[acp] + CO2 + Acyl-carrier protein (R04952, EC 2.3.1.179, 2.3.1.41). Catalysed by 3-oxoacyl-[acyl-carrier-protein] synthase I: Patl_3383; 3-oxoacyl-[acyl-carrier-protein] synthase II: Patl_2120.
6. 3-Oxohexanoyl-[acp] <=> (3R)-3-Hydroxyhexanoyl-[acyl-carrier protein]. (3R)-3-Hydroxyhexanoyl-[acyl-carrier protein] + NADP+ <=> 3-Oxohexanoyl-[acp] + NADPH + H+ (R04953, EC 1.1.1.100). Catalysed by 3-oxoacyl-[acyl-carrier protein] reductase: Patl_0769, Patl_0952, Patl_2122, Patl_3071, Patl_3641, Patl_3661, Patl_4046.
7. (3R)-3-Hydroxyhexanoyl-[acyl-carrier protein] <=> trans-Hex-2-enoyl-[acp]. (3R)-3-Hydroxyhexanoyl-[acyl-carrier protein] <=> trans-Hex-2-enoyl-[acp] + H2O (R04954, EC 4.2.1.59). Catalysed by 3-hydroxyacyl-[acyl-carrier protein] dehydratase / trans-2-decenoyl-[acyl-carrier protein] isomerase: Patl_2009; 3-hydroxyacyl-[acyl-carrier-protein] dehydratase: Patl_1260.
8. trans-Hex-2-enoyl-[acp] <=> Hexanoyl-[acp]. Hexanoyl-[acp] + NAD+ <=> trans-Hex-2-enoyl-[acp] + NADH + H+ (R04955, EC 1.3.1.9). Catalysed by enoyl-[acyl-carrier protein] reductase / trans-2-enoyl-CoA reductase (NAD+): Patl_0451; enoyl-[acyl-carrier protein] reductase II: Patl_0922.
9. Hexanoyl-[acp] + Malonyl-[acyl-carrier protein] <=> 3-Oxooctanoyl-[acp]. Hexanoyl-[acp] + Malonyl-[acyl-carrier protein] <=> 3-Oxooctanoyl-[acp] + CO2 + Acyl-carrier protein (R04957, EC 2.3.1.179, 2.3.1.41). Catalysed by 3-oxoacyl-[acyl-carrier-protein] synthase I: Patl_3383; 3-oxoacyl-[acyl-carrier-protein] synthase II: Patl_2120.
10. 3-Oxooctanoyl-[acp] <=> (3R)-3-Hydroxyoctanoyl-[acyl-carrier protein]. (3R)-3-Hydroxyoctanoyl-[acyl-carrier protein] + NADP+ <=> 3-Oxooctanoyl-[acp] + NADPH + H+ (R04536, EC 1.1.1.100). Catalysed by 3-oxoacyl-[acyl-carrier protein] reductase: Patl_0769, Patl_0952, Patl_2122, Patl_3071, Patl_3641, Patl_3661, Patl_4046.
11. (3R)-3-Hydroxyoctanoyl-[acyl-carrier protein] <=> trans-Oct-2-enoyl-[acp]. (3R)-3-Hydroxyoctanoyl-[acyl-carrier protein] <=> trans-Oct-2-enoyl-[acp] + H2O (R04537, EC 4.2.1.59). Catalysed by 3-hydroxyacyl-[acyl-carrier protein] dehydratase / trans-2-decenoyl-[acyl-carrier protein] isomerase: Patl_2009; 3-hydroxyacyl-[acyl-carrier-protein] dehydratase: Patl_1260.
12. trans-Oct-2-enoyl-[acp] <=> Octanoyl-[acp]. Octanoyl-[acp] + NAD+ <=> trans-Oct-2-enoyl-[acp] + NADH + H+ (R04958, EC 1.3.1.9). Catalysed by enoyl-[acyl-carrier protein] reductase / trans-2-enoyl-CoA reductase (NAD+): Patl_0451; enoyl-[acyl-carrier protein] reductase II: Patl_0922.
13. Octanoyl-[acp] + Malonyl-[acyl-carrier protein] <=> 3-Oxodecanoyl-[acp]. Octanoyl-[acp] + Malonyl-[acyl-carrier protein] <=> 3-Oxodecanoyl-[acp] + CO2 + Acyl-carrier protein (R04960, EC 2.3.1.179, 2.3.1.41). Catalysed by 3-oxoacyl-[acyl-carrier-protein] synthase I: Patl_3383; 3-oxoacyl-[acyl-carrier-protein] synthase II: Patl_2120.
14. 3-Oxodecanoyl-[acp] <=> (3R)-3-Hydroxydecanoyl-[acyl-carrier protein]. (3R)-3-Hydroxydecanoyl-[acyl-carrier protein] + NADP+ <=> 3-Oxodecanoyl-[acp] + NADPH (R04534, EC 1.1.1.100). Catalysed by 3-oxoacyl-[acyl-carrier protein] reductase: Patl_0769, Patl_0952, Patl_2122, Patl_3071, Patl_3641, Patl_3661, Patl_4046.
15. (3R)-3-Hydroxydecanoyl-[acyl-carrier protein] <=> trans-Dec-2-enoyl-[acp]. (3R)-3-Hydroxydecanoyl-[acyl-carrier protein] <=> trans-Dec-2-enoyl-[acp] + H2O (R04535, EC 4.2.1.59). Catalysed by 3-hydroxyacyl-[acyl-carrier protein] dehydratase / trans-2-decenoyl-[acyl-carrier protein] isomerase: Patl_2009; 3-hydroxyacyl-[acyl-carrier-protein] dehydratase: Patl_1260.
16. trans-Dec-2-enoyl-[acp] <=> Decanoyl-[acp]. Decanoyl-[acp] + NAD+ <=> trans-Dec-2-enoyl-[acp] + NADH + H+ (R04961, EC 1.3.1.9). Catalysed by enoyl-[acyl-carrier protein] reductase / trans-2-enoyl-CoA reductase (NAD+): Patl_0451; enoyl-[acyl-carrier protein] reductase II: Patl_0922.
17. Decanoyl-[acp] + Malonyl-[acyl-carrier protein] <=> 3-Oxododecanoyl-[acp]. Decanoyl-[acp] + Malonyl-[acyl-carrier protein] <=> 3-Oxododecanoyl-[acp] + CO2 + Acyl-carrier protein (R04963, EC 2.3.1.179, 2.3.1.41). Catalysed by 3-oxoacyl-[acyl-carrier-protein] synthase I: Patl_3383; 3-oxoacyl-[acyl-carrier-protein] synthase II: Patl_2120.
18. 3-Oxododecanoyl-[acp] <=> (3R)-3-Hydroxydodecanoyl-[acyl-carrier protein]. (3R)-3-Hydroxydodecanoyl-[acyl-carrier protein] + NADP+ <=> 3-Oxododecanoyl-[acp] + NADPH + H+ (R04964, EC 1.1.1.100). Catalysed by 3-oxoacyl-[acyl-carrier protein] reductase: Patl_0769, Patl_0952, Patl_2122, Patl_3071, Patl_3641, Patl_3661, Patl_4046.
19. (3R)-3-Hydroxydodecanoyl-[acyl-carrier protein] <=> trans-Dodec-2-enoyl-[acp]. (3R)-3-Hydroxydodecanoyl-[acyl-carrier protein] <=> trans-Dodec-2-enoyl-[acp] + H2O (R04965, EC 4.2.1.59). Catalysed by 3-hydroxyacyl-[acyl-carrier protein] dehydratase / trans-2-decenoyl-[acyl-carrier protein] isomerase: Patl_2009; 3-hydroxyacyl-[acyl-carrier-protein] dehydratase: Patl_1260.
20. trans-Dodec-2-enoyl-[acp] <=> Dodecanoyl-[acyl-carrier protein]. Dodecanoyl-[acyl-carrier protein] + NAD+ <=> trans-Dodec-2-enoyl-[acp] + NADH + H+ (R04724, EC 1.3.1.9). Catalysed by enoyl-[acyl-carrier protein] reductase / trans-2-enoyl-CoA reductase (NAD+): Patl_0451; enoyl-[acyl-carrier protein] reductase II: Patl_0922.
21. Dodecanoyl-[acyl-carrier protein] + Malonyl-[acyl-carrier protein] <=> 3-Oxotetradecanoyl-[acp]. Dodecanoyl-[acyl-carrier protein] + Malonyl-[acyl-carrier protein] <=> 3-Oxotetradecanoyl-[acp] + CO2 + Acyl-carrier protein (R04726, EC 2.3.1.179, 2.3.1.41). Catalysed by 3-oxoacyl-[acyl-carrier-protein] synthase I: Patl_3383; 3-oxoacyl-[acyl-carrier-protein] synthase II: Patl_2120.
22. 3-Oxotetradecanoyl-[acp] <=> (3R)-3-Hydroxytetradecanoyl-[acyl-carrier protein]. (3R)-3-Hydroxytetradecanoyl-[acyl-carrier protein] + NADP+ <=> 3-Oxotetradecanoyl-[acp] + NADPH + H+ (R04566, EC 1.1.1.100). Catalysed by 3-oxoacyl-[acyl-carrier protein] reductase: Patl_0769, Patl_0952, Patl_2122, Patl_3071, Patl_3641, Patl_3661, Patl_4046.
23. (3R)-3-Hydroxytetradecanoyl-[acyl-carrier protein] <=> trans-Tetradec-2-enoyl-[acp]. (3R)-3-Hydroxytetradecanoyl-[acyl-carrier protein] <=> trans-Tetradec-2-enoyl-[acp] + H2O (R04568, EC 4.2.1.59). Catalysed by 3-hydroxyacyl-[acyl-carrier protein] dehydratase / trans-2-decenoyl-[acyl-carrier protein] isomerase: Patl_2009; 3-hydroxyacyl-[acyl-carrier-protein] dehydratase: Patl_1260.
24. trans-Tetradec-2-enoyl-[acp] <=> Tetradecanoyl-[acp]. Tetradecanoyl-[acp] + NAD+ <=> trans-Tetradec-2-enoyl-[acp] + NADH + H+ (R04966, EC 1.3.1.9). Catalysed by enoyl-[acyl-carrier protein] reductase / trans-2-enoyl-CoA reductase (NAD+): Patl_0451; enoyl-[acyl-carrier protein] reductase II: Patl_0922.
25. Tetradecanoyl-[acp] + Malonyl-[acyl-carrier protein] <=> 3-Oxohexadecanoyl-[acp]. Tetradecanoyl-[acp] + Malonyl-[acyl-carrier protein] <=> 3-Oxohexadecanoyl-[acp] + CO2 + Acyl-carrier protein (R04968, EC 2.3.1.179, 2.3.1.41). Catalysed by 3-oxoacyl-[acyl-carrier-protein] synthase I: Patl_3383; 3-oxoacyl-[acyl-carrier-protein] synthase II: Patl_2120.
26. 3-Oxohexadecanoyl-[acp] <=> (3R)-3-Hydroxypalmitoyl-[acyl-carrier protein]. (3R)-3-Hydroxypalmitoyl-[acyl-carrier protein] + NADP+ <=> 3-Oxohexadecanoyl-[acp] + NADPH + H+ (R04543, EC 1.1.1.100). Catalysed by 3-oxoacyl-[acyl-carrier protein] reductase: Patl_0769, Patl_0952, Patl_2122, Patl_3071, Patl_3641, Patl_3661, Patl_4046.
27. (3R)-3-Hydroxypalmitoyl-[acyl-carrier protein] <=> trans-Hexadec-2-enoyl-[acp]. (3R)-3-Hydroxypalmitoyl-[acyl-carrier protein] <=> trans-Hexadec-2-enoyl-[acp] + H2O (R04544, EC 4.2.1.59). Catalysed by 3-hydroxyacyl-[acyl-carrier protein] dehydratase / trans-2-decenoyl-[acyl-carrier protein] isomerase: Patl_2009; 3-hydroxyacyl-[acyl-carrier-protein] dehydratase: Patl_1260.
28. trans-Hexadec-2-enoyl-[acp] <=> Hexadecanoyl-[acp]. Hexadecanoyl-[acp] + NAD+ <=> trans-Hexadec-2-enoyl-[acp] + NADH + H+ (R04969, EC 1.3.1.9). Catalysed by enoyl-[acyl-carrier protein] reductase / trans-2-enoyl-CoA reductase (NAD+): Patl_0451; enoyl-[acyl-carrier protein] reductase II: Patl_0922.

beta-Oxidation (module M00087, complete in this genome):
1. Palmitoyl-CoA <=> trans-Hexadec-2-enoyl-CoA. Palmitoyl-CoA + FAD <=> trans-Hexadec-2-enoyl-CoA + FADH2 (R01279, EC 1.3.8.7, 1.3.99.-). Catalysed by acyl-CoA dehydrogenase: Patl_0635, Patl_1812, Patl_3783; acyl-CoA dehydrogenase: Patl_1688, Patl_2492.
2. trans-Hexadec-2-enoyl-CoA <=> (S)-3-Hydroxyhexadecanoyl-CoA. (S)-3-Hydroxyhexadecanoyl-CoA <=> trans-Hexadec-2-enoyl-CoA + H2O (R04738, EC 4.2.1.17). Catalysed by 3-hydroxyacyl-CoA dehydrogenase / enoyl-CoA hydratase / 3-hydroxybutyryl-CoA epimerase: Patl_1664; 3-hydroxyacyl-CoA dehydrogenase / enoyl-CoA hydratase / 3-hydroxybutyryl-CoA epimerase / enoyl-CoA isomerase: Patl_0201.
3. (S)-3-Hydroxyhexadecanoyl-CoA <=> 3-Oxopalmitoyl-CoA. (S)-3-Hydroxyhexadecanoyl-CoA + NAD+ <=> 3-Oxopalmitoyl-CoA + NADH + H+ (R04737, EC 1.1.1.35). Catalysed by 3-hydroxyacyl-CoA dehydrogenase / enoyl-CoA hydratase / 3-hydroxybutyryl-CoA epimerase: Patl_1664; 3-hydroxyacyl-CoA dehydrogenase / enoyl-CoA hydratase / 3-hydroxybutyryl-CoA epimerase / enoyl-CoA isomerase: Patl_0201; 3-hydroxyacyl-CoA dehydrogenase: Patl_1916.
4. 3-Oxopalmitoyl-CoA <=> Tetradecanoyl-CoA + Acetyl-CoA. Tetradecanoyl-CoA + Acetyl-CoA <=> CoA + 3-Oxopalmitoyl-CoA (R03991, EC 2.3.1.16). Catalysed by acetyl-CoA acyltransferase: Patl_0202, Patl_1663, Patl_1917.
5. Tetradecanoyl-CoA <=> trans-Tetradec-2-enoyl-CoA. Tetradecanoyl-CoA + FAD <=> trans-Tetradec-2-enoyl-CoA + FADH2 (R03990, EC 1.3.8.7, 1.3.99.-). Catalysed by acyl-CoA dehydrogenase: Patl_0635, Patl_1812, Patl_3783; acyl-CoA dehydrogenase: Patl_1688, Patl_2492.
6. trans-Tetradec-2-enoyl-CoA <=> (S)-3-Hydroxytetradecanoyl-CoA. (S)-3-Hydroxytetradecanoyl-CoA <=> trans-Tetradec-2-enoyl-CoA + H2O (R04740, EC 4.2.1.17). Catalysed by 3-hydroxyacyl-CoA dehydrogenase / enoyl-CoA hydratase / 3-hydroxybutyryl-CoA epimerase: Patl_1664; 3-hydroxyacyl-CoA dehydrogenase / enoyl-CoA hydratase / 3-hydroxybutyryl-CoA epimerase / enoyl-CoA isomerase: Patl_0201.
7. (S)-3-Hydroxytetradecanoyl-CoA <=> 3-Oxotetradecanoyl-CoA. (S)-3-Hydroxytetradecanoyl-CoA + NAD+ <=> 3-Oxotetradecanoyl-CoA + NADH (R04739, EC 1.1.1.35). Catalysed by 3-hydroxyacyl-CoA dehydrogenase / enoyl-CoA hydratase / 3-hydroxybutyryl-CoA epimerase: Patl_1664; 3-hydroxyacyl-CoA dehydrogenase / enoyl-CoA hydratase / 3-hydroxybutyryl-CoA epimerase / enoyl-CoA isomerase: Patl_0201; 3-hydroxyacyl-CoA dehydrogenase: Patl_1916.
8. 3-Oxotetradecanoyl-CoA <=> Lauroyl-CoA + Acetyl-CoA. Lauroyl-CoA + Acetyl-CoA <=> CoA + 3-Oxotetradecanoyl-CoA (R03858, EC 2.3.1.16). Catalysed by acetyl-CoA acyltransferase: Patl_0202, Patl_1663, Patl_1917.
9. Lauroyl-CoA <=> 2-trans-Dodecenoyl-CoA. Lauroyl-CoA + FAD <=> 2-trans-Dodecenoyl-CoA + FADH2 (R03857, EC 1.3.8.7, 1.3.99.-). Catalysed by acyl-CoA dehydrogenase: Patl_0635, Patl_1812, Patl_3783; acyl-CoA dehydrogenase: Patl_1688, Patl_2492.
10. 2-trans-Dodecenoyl-CoA <=> (S)-3-Hydroxydodecanoyl-CoA. (S)-3-Hydroxydodecanoyl-CoA <=> 2-trans-Dodecenoyl-CoA + H2O (R04170, EC 4.2.1.17). Catalysed by 3-hydroxyacyl-CoA dehydrogenase / enoyl-CoA hydratase / 3-hydroxybutyryl-CoA epimerase: Patl_1664; 3-hydroxyacyl-CoA dehydrogenase / enoyl-CoA hydratase / 3-hydroxybutyryl-CoA epimerase / enoyl-CoA isomerase: Patl_0201.
11. (S)-3-Hydroxydodecanoyl-CoA <=> 3-Oxododecanoyl-CoA. (S)-3-Hydroxydodecanoyl-CoA + NAD+ <=> 3-Oxododecanoyl-CoA + NADH + H+ (R04741, EC 1.1.1.35). Catalysed by 3-hydroxyacyl-CoA dehydrogenase / enoyl-CoA hydratase / 3-hydroxybutyryl-CoA epimerase: Patl_1664; 3-hydroxyacyl-CoA dehydrogenase / enoyl-CoA hydratase / 3-hydroxybutyryl-CoA epimerase / enoyl-CoA isomerase: Patl_0201; 3-hydroxyacyl-CoA dehydrogenase: Patl_1916.
12. 3-Oxododecanoyl-CoA <=> Decanoyl-CoA + Acetyl-CoA. Decanoyl-CoA + Acetyl-CoA <=> CoA + 3-Oxododecanoyl-CoA (R04742, EC 2.3.1.16). Catalysed by acetyl-CoA acyltransferase: Patl_0202, Patl_1663, Patl_1917.
13. Decanoyl-CoA <=> trans-Dec-2-enoyl-CoA. Decanoyl-CoA + FAD <=> trans-Dec-2-enoyl-CoA + FADH2 (R04754, EC 1.3.8.7, 1.3.99.-). Catalysed by acyl-CoA dehydrogenase: Patl_0635, Patl_1812, Patl_3783; acyl-CoA dehydrogenase: Patl_1688, Patl_2492.
14. trans-Dec-2-enoyl-CoA <=> (S)-Hydroxydecanoyl-CoA. (S)-Hydroxydecanoyl-CoA <=> trans-Dec-2-enoyl-CoA + H2O (R04744, EC 4.2.1.17). Catalysed by 3-hydroxyacyl-CoA dehydrogenase / enoyl-CoA hydratase / 3-hydroxybutyryl-CoA epimerase: Patl_1664; 3-hydroxyacyl-CoA dehydrogenase / enoyl-CoA hydratase / 3-hydroxybutyryl-CoA epimerase / enoyl-CoA isomerase: Patl_0201.
15. (S)-Hydroxydecanoyl-CoA <=> 3-Oxodecanoyl-CoA. (S)-Hydroxydecanoyl-CoA + NAD+ <=> 3-Oxodecanoyl-CoA + NADH + H+ (R04743, EC 1.1.1.35). Catalysed by 3-hydroxyacyl-CoA dehydrogenase: Patl_1916.
16. 3-Oxodecanoyl-CoA <=> Octanoyl-CoA + Acetyl-CoA. Octanoyl-CoA + Acetyl-CoA <=> CoA + 3-Oxodecanoyl-CoA (R03778, EC 2.3.1.16). Catalysed by acetyl-CoA acyltransferase: Patl_0202, Patl_1663, Patl_1917.
17. Octanoyl-CoA <=> trans-Oct-2-enoyl-CoA. Octanoyl-CoA + FAD <=> trans-Oct-2-enoyl-CoA + FADH2 (R03777, EC 1.3.8.7, 1.3.99.-). Catalysed by acyl-CoA dehydrogenase: Patl_0635, Patl_1812, Patl_3783; acyl-CoA dehydrogenase: Patl_1688, Patl_2492.
18. trans-Oct-2-enoyl-CoA <=> (S)-3-Hydroxyoctanoyl-CoA. (S)-3-Hydroxyoctanoyl-CoA <=> trans-Oct-2-enoyl-CoA + H2O (R04746, EC 4.2.1.17). Catalysed by 3-hydroxyacyl-CoA dehydrogenase / enoyl-CoA hydratase / 3-hydroxybutyryl-CoA epimerase: Patl_1664; 3-hydroxyacyl-CoA dehydrogenase / enoyl-CoA hydratase / 3-hydroxybutyryl-CoA epimerase / enoyl-CoA isomerase: Patl_0201.
19. (S)-3-Hydroxyoctanoyl-CoA <=> 3-Oxooctanoyl-CoA. (S)-3-Hydroxyoctanoyl-CoA + NAD+ <=> 3-Oxooctanoyl-CoA + NADH + H+ (R04745, EC 1.1.1.35). Catalysed by 3-hydroxyacyl-CoA dehydrogenase / enoyl-CoA hydratase / 3-hydroxybutyryl-CoA epimerase: Patl_1664; 3-hydroxyacyl-CoA dehydrogenase / enoyl-CoA hydratase / 3-hydroxybutyryl-CoA epimerase / enoyl-CoA isomerase: Patl_0201; 3-hydroxyacyl-CoA dehydrogenase: Patl_1916.
20. 3-Oxooctanoyl-CoA <=> Hexanoyl-CoA + Acetyl-CoA. Hexanoyl-CoA + Acetyl-CoA <=> CoA + 3-Oxooctanoyl-CoA (R04747, EC 2.3.1.16). Catalysed by acetyl-CoA acyltransferase: Patl_0202, Patl_1663, Patl_1917.
21. Hexanoyl-CoA <=> trans-Hex-2-enoyl-CoA. Hexanoyl-CoA + FAD <=> trans-Hex-2-enoyl-CoA + FADH2 (R04751, EC 1.3.8.7, 1.3.99.-). Catalysed by acyl-CoA dehydrogenase: Patl_0635, Patl_1812, Patl_3783; acyl-CoA dehydrogenase: Patl_1688, Patl_2492.
22. trans-Hex-2-enoyl-CoA <=> (S)-Hydroxyhexanoyl-CoA. (S)-Hydroxyhexanoyl-CoA <=> trans-Hex-2-enoyl-CoA + H2O (R04749, EC 4.2.1.17). Catalysed by 3-hydroxyacyl-CoA dehydrogenase / enoyl-CoA hydratase / 3-hydroxybutyryl-CoA epimerase: Patl_1664; 3-hydroxyacyl-CoA dehydrogenase / enoyl-CoA hydratase / 3-hydroxybutyryl-CoA epimerase / enoyl-CoA isomerase: Patl_0201.
23. (S)-Hydroxyhexanoyl-CoA <=> 3-Oxohexanoyl-CoA. (S)-Hydroxyhexanoyl-CoA + NAD+ <=> 3-Oxohexanoyl-CoA + NADH + H+ (R04748, EC 1.1.1.35). Catalysed by 3-hydroxyacyl-CoA dehydrogenase / enoyl-CoA hydratase / 3-hydroxybutyryl-CoA epimerase: Patl_1664; 3-hydroxyacyl-CoA dehydrogenase / enoyl-CoA hydratase / 3-hydroxybutyryl-CoA epimerase / enoyl-CoA isomerase: Patl_0201; 3-hydroxyacyl-CoA dehydrogenase: Patl_1916.
24. 3-Oxohexanoyl-CoA <=> Butanoyl-CoA + Acetyl-CoA. Acetyl-CoA + Butanoyl-CoA <=> CoA + 3-Oxohexanoyl-CoA (R01177, EC 2.3.1.16, 2.3.1.9). Catalysed by acetyl-CoA C-acetyltransferase: Patl_2923; acetyl-CoA acyltransferase: Patl_0202, Patl_1663, Patl_1917.
25. Butanoyl-CoA <=> Crotonoyl-CoA. Butanoyl-CoA + FAD <=> FADH2 + Crotonoyl-CoA (R01175, EC 1.3.8.7, 1.3.99.-). Catalysed by acyl-CoA dehydrogenase: Patl_0635, Patl_1812, Patl_3783; acyl-CoA dehydrogenase: Patl_1688, Patl_2492.
26. Crotonoyl-CoA <=> (S)-3-Hydroxybutanoyl-CoA. (S)-3-Hydroxybutanoyl-CoA <=> Crotonoyl-CoA + H2O (R03026, EC 4.2.1.17). Catalysed by 3-hydroxyacyl-CoA dehydrogenase / enoyl-CoA hydratase / 3-hydroxybutyryl-CoA epimerase: Patl_1664; 3-hydroxyacyl-CoA dehydrogenase / enoyl-CoA hydratase / 3-hydroxybutyryl-CoA epimerase / enoyl-CoA isomerase: Patl_0201.
27. (S)-3-Hydroxybutanoyl-CoA <=> Acetoacetyl-CoA. (S)-3-Hydroxybutanoyl-CoA + NAD+ <=> Acetoacetyl-CoA + NADH + H+ (R01975, EC 1.1.1.35). Catalysed by 3-hydroxyacyl-CoA dehydrogenase / enoyl-CoA hydratase / 3-hydroxybutyryl-CoA epimerase: Patl_1664; 3-hydroxyacyl-CoA dehydrogenase / enoyl-CoA hydratase / 3-hydroxybutyryl-CoA epimerase / enoyl-CoA isomerase: Patl_0201; 3-hydroxyacyl-CoA dehydrogenase: Patl_1916.
28. Acetoacetyl-CoA <=> Acetyl-CoA. 2 Acetyl-CoA <=> CoA + Acetoacetyl-CoA (R00238, EC 2.3.1.16, 2.3.1.9). Catalysed by acetyl-CoA C-acetyltransferase: Patl_2923; acetyl-CoA acyltransferase: Patl_0202, Patl_1663, Patl_1917.

Citrate cycle (TCA cycle, Krebs cycle) (module M00009, complete in this genome):
1. Acetyl-CoA + Oxaloacetate <=> Citrate. Citrate + CoA <=> Acetyl-CoA + H2O + Oxaloacetate (R00351, EC 2.3.3.1, 2.3.3.5). Catalysed by citrate synthase: Patl_1794; 2-methylcitrate synthase: Patl_1420.
2. Citrate <=> Isocitrate. Citrate <=> cis-Aconitate + H2O (R01325, EC 4.2.1.3). Catalysed by aconitate hydratase 2 / 2-methylisocitrate dehydratase: Patl_3428; aconitate hydratase A / 2-methylisocitrate dehydratase: Patl_1284. Then: Isocitrate <=> cis-Aconitate + H2O (R01900, EC 4.2.1.3). Catalysed by aconitate hydratase 2 / 2-methylisocitrate dehydratase: Patl_3428; aconitate hydratase A / 2-methylisocitrate dehydratase: Patl_1284. Alternatively: Citrate <=> Isocitrate (R01324, EC 4.2.1.3). Catalysed by aconitate hydratase 2 / 2-methylisocitrate dehydratase: Patl_3428; aconitate hydratase A / 2-methylisocitrate dehydratase: Patl_1284.
3. Isocitrate <=> 2-Oxoglutarate. Isocitrate + NADP+ <=> Oxalosuccinate + NADPH + H+ (R01899, EC 1.1.1.42). Catalysed by isocitrate dehydrogenase: Patl_2377. Then: Oxalosuccinate <=> 2-Oxoglutarate + CO2 (R00268, EC 1.1.1.42). Catalysed by isocitrate dehydrogenase: Patl_2377. Alternatively: Isocitrate + NADP+ <=> 2-Oxoglutarate + CO2 + NADPH + H+ (R00267, EC 1.1.1.42). Catalysed by isocitrate dehydrogenase: Patl_2377. Alternatively: Isocitrate + NAD+ <=> 2-Oxoglutarate + CO2 + NADH + H+ (R00709, EC 1.1.1.41). Catalysed by isocitrate dehydrogenase (NAD+): Patl_3197.
4. 2-Oxoglutarate + Enzyme N6-(lipoyl)lysine => [Dihydrolipoyllysine-residue succinyltransferase] S-succinyldihydrolipoyllysine. 2-Oxoglutarate + Thiamin diphosphate <=> 3-Carboxy-1-hydroxypropyl-ThPP + CO2 (R00621, EC 1.2.4.2). Catalysed by 2-oxoglutarate dehydrogenase E1 component: Patl_1799. Then: 3-Carboxy-1-hydroxypropyl-ThPP + Enzyme N6-(lipoyl)lysine <=> [Dihydrolipoyllysine-residue succinyltransferase] S-succinyldihydrolipoyllysine + Thiamin diphosphate (R03316, EC 1.2.4.2). Catalysed by 2-oxoglutarate dehydrogenase E1 component: Patl_1799. Alternatively: 2-Oxoglutarate + Enzyme N6-(lipoyl)lysine <=> [Dihydrolipoyllysine-residue succinyltransferase] S-succinyldihydrolipoyllysine + CO2 (R01700, EC 1.2.4.2). Catalysed by 2-oxoglutarate dehydrogenase E1 component: Patl_1799.
5. [Dihydrolipoyllysine-residue succinyltransferase] S-succinyldihydrolipoyllysine => Succinyl-CoA + Enzyme N6-(dihydrolipoyl)lysine. Succinyl-CoA + Enzyme N6-(dihydrolipoyl)lysine <=> CoA + [Dihydrolipoyllysine-residue succinyltransferase] S-succinyldihydrolipoyllysine (R02570, EC 2.3.1.61). Catalysed by 2-oxoglutarate dehydrogenase E2 component (dihydrolipoamide succinyltransferase): Patl_1800.
6. Enzyme N6-(dihydrolipoyl)lysine <=> Enzyme N6-(lipoyl)lysine. Enzyme N6-(dihydrolipoyl)lysine + NAD+ <=> Enzyme N6-(lipoyl)lysine + NADH + H+ (R07618, EC 1.8.1.4). Catalysed by dihydrolipoyl dehydrogenase: Patl_3352.
7. Succinyl-CoA <=> Succinate. ATP + Succinate + CoA <=> ADP + Orthophosphate + Succinyl-CoA (R00405, EC 6.2.1.5). Catalysed by succinyl-CoA synthetase alpha subunit: Patl_1802; succinyl-CoA synthetase beta subunit: Patl_1801. Alternatively: Succinyl-CoA + Acetate <=> Acetyl-CoA + Succinate (R10343, EC 2.8.3.18). Catalysed by succinyl-CoA:acetate CoA-transferase: Patl_3791.
8. Succinate <=> Fumarate. Quinone + Succinate <=> Hydroquinone + Fumarate (R02164, EC 1.3.5.1). Catalysed by succinate dehydrogenase flavoprotein subunit: Patl_1797; succinate dehydrogenase iron-sulfur subunit: Patl_1798; succinate dehydrogenase cytochrome b subunit: Patl_1795; succinate dehydrogenase membrane anchor subunit: Patl_1796.
9. Fumarate <=> (S)-Malate. (S)-Malate <=> Fumarate + H2O (R01082, EC 4.2.1.2). Catalysed by fumarate hydratase, class I: Patl_1628; fumarate hydratase, class II: Patl_2056.
10. (S)-Malate <=> Oxaloacetate. (S)-Malate + NAD+ <=> Oxaloacetate + NADH + H+ (R00342, EC 1.1.1.37). Catalysed by malate dehydrogenase: Patl_0539.

Tetrahydrofolate biosynthesis, GTP => THF (module M00126, complete in this genome):
1. GTP <=> Formamidopyrimidine nucleoside triphosphate. GTP + H2O <=> Formamidopyrimidine nucleoside triphosphate (R00428, EC 3.5.4.16). Catalysed by GTP cyclohydrolase IA: Patl_0548; GTP cyclohydrolase IB: Patl_0301.
2. Formamidopyrimidine nucleoside triphosphate <=> 2,5-Diaminopyrimidine nucleoside triphosphate. Formamidopyrimidine nucleoside triphosphate + H2O <=> 2,5-Diaminopyrimidine nucleoside triphosphate + Formate (R05046, EC 3.5.4.16). Catalysed by GTP cyclohydrolase IA: Patl_0548; GTP cyclohydrolase IB: Patl_0301.
3. 2,5-Diaminopyrimidine nucleoside triphosphate <=> 2,5-Diamino-6-(5'-triphosphoryl-3',4'-trihydroxy-2'-oxopentyl)-amino-4-oxopyrimidine (R05048, EC 3.5.4.16). Catalysed by GTP cyclohydrolase IA: Patl_0548; GTP cyclohydrolase IB: Patl_0301.
4. 2,5-Diamino-6-(5'-triphosphoryl-3',4'-trihydroxy-2'-oxopentyl)-amino-4-oxopyrimidine <=> 7,8-Dihydroneopterin 3'-triphosphate. 7,8-Dihydroneopterin 3'-triphosphate + H2O <=> 2,5-Diamino-6-(5'-triphosphoryl-3',4'-trihydroxy-2'-oxopentyl)-amino-4-oxopyrimidine (R04639, EC 3.5.4.16). Catalysed by GTP cyclohydrolase IA: Patl_0548; GTP cyclohydrolase IB: Patl_0301.
5. 7,8-Dihydroneopterin 3'-triphosphate <=> Dihydroneopterin phosphate. 7,8-Dihydroneopterin 3'-triphosphate + H2O <=> Dihydroneopterin phosphate + Diphosphate (R04638, EC 3.6.1.67). Catalysed by dihydroneopterin triphosphate diphosphatase: Patl_2947.
6. Dihydroneopterin phosphate <=> 7,8-Dihydroneopterin. Reaction R04621. No gene is listed for this step.
  Alternative to steps 5-6: 7,8-Dihydroneopterin 3'-triphosphate <=> 7,8-Dihydroneopterin. 7,8-Dihydroneopterin 3'-triphosphate + 3 H2O <=> 7,8-Dihydroneopterin + 3 Orthophosphate (R04620, EC 3.1.3.1). Catalysed by alkaline phosphatase: Patl_1216; alkaline phosphatase D: Patl_0777, Patl_2702, Patl_3408.
7. 7,8-Dihydroneopterin <=> 6-(Hydroxymethyl)-7,8-dihydropterin. 7,8-Dihydroneopterin <=> Glycolaldehyde + 6-(Hydroxymethyl)-7,8-dihydropterin (R03504, EC 4.1.2.25). Catalysed by 7,8-dihydroneopterin aldolase/epimerase/oxygenase: Patl_1044.
8. 6-(Hydroxymethyl)-7,8-dihydropterin <=> 6-Hydroxymethyl-7,8-dihydropterin diphosphate. ATP + 6-(Hydroxymethyl)-7,8-dihydropterin <=> AMP + 6-Hydroxymethyl-7,8-dihydropterin diphosphate (R03503, EC 2.7.6.3). Catalysed by 2-amino-4-hydroxy-6-hydroxymethyldihydropteridine diphosphokinase: Patl_1045, Patl_3934.
9. From the product of step 7: 6-(Hydroxymethyl)-7,8-dihydropterin <=> Dihydropteroate. 6-(Hydroxymethyl)-7,8-dihydropterin + 4-Aminobenzoate <=> Dihydropteroate + H2O (R03066, EC 2.5.1.15). Catalysed by dihydropteroate synthase: Patl_1572.
10. From the product of step 8: 6-Hydroxymethyl-7,8-dihydropterin diphosphate <=> Dihydropteroate. 6-Hydroxymethyl-7,8-dihydropterin diphosphate + 4-Aminobenzoate <=> Diphosphate + Dihydropteroate (R03067, EC 2.5.1.15). Catalysed by dihydropteroate synthase: Patl_1572.
11. Dihydropteroate <=> Dihydrofolate. ATP + Dihydropteroate + L-Glutamate <=> ADP + Orthophosphate + Dihydrofolate (R02237, EC 6.3.2.12, 6.3.2.17). Catalysed by dihydrofolate synthase / folylpolyglutamate synthase: Patl_1606.
12. Dihydrofolate <=> Tetrahydrofolate. Tetrahydrofolate + NAD+ <=> Dihydrofolate + NADH + H+ (R00936, EC 1.5.1.3). Catalysed by dihydrofolate reductase: Patl_3735. Alternatively: Tetrahydrofolate + NADP+ <=> Dihydrofolate + NADPH + H+ (R00939, EC 1.5.1.3). Catalysed by dihydrofolate reductase: Patl_3735.

Pentose phosphate pathway (Pentose phosphate cycle) (module M00004, complete in this genome):
1. beta-D-Glucose 6-phosphate <=> D-Glucono-1,5-lactone 6-phosphate. beta-D-Glucose 6-phosphate + NADP+ <=> D-Glucono-1,5-lactone 6-phosphate + NADPH + H+ (R02736, EC 1.1.1.363, 1.1.1.49). Catalysed by glucose-6-phosphate 1-dehydrogenase: Patl_0970. Alternatively: beta-D-Glucose 6-phosphate + NAD+ <=> D-Glucono-1,5-lactone 6-phosphate + NADH + H+ (R10907, EC 1.1.1.363). Catalysed by glucose-6-phosphate 1-dehydrogenase: Patl_0970.
2. D-Glucono-1,5-lactone 6-phosphate <=> 6-Phospho-D-gluconate. D-Glucono-1,5-lactone 6-phosphate + H2O <=> 6-Phospho-D-gluconate (R02035, EC 3.1.1.31). Catalysed by 6-phosphogluconolactonase: Patl_0971.
3. 6-Phospho-D-gluconate <=> D-Ribulose 5-phosphate. 6-Phospho-D-gluconate + NADP+ <=> D-Ribulose 5-phosphate + CO2 + NADPH + H+ (R01528, EC 1.1.1.44). Catalysed by 6-phosphogluconate dehydrogenase: Patl_2110. Alternatively: 6-Phospho-D-gluconate + NAD+ <=> D-Ribulose 5-phosphate + CO2 + NADH + H+ (R10221, EC 1.1.1.343). Catalysed by 6-phosphogluconate dehydrogenase: Patl_2110.
4. D-Ribulose 5-phosphate <=> D-Xylulose 5-phosphate (R01529, EC 5.1.3.1). Catalysed by ribulose-phosphate 3-epimerase: Patl_0659.
5. From the product of step 3: D-Ribulose 5-phosphate <=> D-Ribose 5-phosphate. D-Ribose 5-phosphate <=> D-Ribulose 5-phosphate (R01056, EC 5.3.1.6). Catalysed by ribose 5-phosphate isomerase A: Patl_3508.
6. D-Ribose 5-phosphate + D-Xylulose 5-phosphate <=> Sedoheptulose 7-phosphate + D-Glyceraldehyde 3-phosphate. Sedoheptulose 7-phosphate + D-Glyceraldehyde 3-phosphate <=> D-Ribose 5-phosphate + D-Xylulose 5-phosphate (R01641, EC 2.2.1.1). Catalysed by transketolase: Patl_3330.
7. Sedoheptulose 7-phosphate + D-Glyceraldehyde 3-phosphate <=> D-Erythrose 4-phosphate + D-Fructose 6-phosphate (R08575, EC 2.2.1.2). Catalysed by transaldolase: Patl_3622.
8. D-Erythrose 4-phosphate + D-Xylulose 5-phosphate <=> D-Fructose 6-phosphate + D-Glyceraldehyde 3-phosphate. D-Fructose 6-phosphate + D-Glyceraldehyde 3-phosphate <=> D-Erythrose 4-phosphate + D-Xylulose 5-phosphate (R01067, EC 2.2.1.1). Catalysed by transketolase: Patl_3330.
